A KEGG organism pathway
Organism: Pseudomonas sp. NC02 (Prokaryotes > Bacteria > other Gammaproteobacteria > Pseudomonas)
Derived from the reference map by orthology, which does not show that the pathway is active here.
Only part of this genome's gene assignments is listed here.

Reactions:
  UDP-N-acetyl-alpha-D-glucosamine => UDP-N-acetyl-3-(1-carboxyvinyl)-D-glucosamine. Phosphoenolpyruvate + UDP-N-acetyl-alpha-D-glucosamine <=> UDP-N-acetyl-3-(1-carboxyvinyl)-D-glucosamine + Orthophosphate (R00660, EC 2.5.1.7). Catalysed by UDP-N-acetylglucosamine 1-carboxyvinyltransferase: murA (C0058_27365).
  UDP-N-acetyl-3-(1-carboxyvinyl)-D-glucosamine => UDP-N-acetylmuramate. UDP-N-acetylmuramate + NAD+ <=> UDP-N-acetyl-3-(1-carboxyvinyl)-D-glucosamine + NADH + H+ (R03191, EC 1.3.1.98). Catalysed by UDP-N-acetylmuramate dehydrogenase: C0058_24215.
  UDP-N-acetylmuramate => UDP-N-acetylmuramoyl-L-alanine. ATP + UDP-N-acetylmuramate + L-Alanine <=> ADP + Orthophosphate + UDP-N-acetylmuramoyl-L-alanine (R03193, EC 6.3.2.8). Catalysed by UDP-N-acetylmuramate--alanine ligase: C0058_27095.
  UDP-N-acetylmuramoyl-L-alanine => UDP-N-acetylmuramoyl-L-alanyl-D-glutamate. ATP + UDP-N-acetylmuramoyl-L-alanine + D-Glutamate <=> ADP + Orthophosphate + UDP-N-acetylmuramoyl-L-alanyl-D-glutamate (R02783, EC 6.3.2.9). Catalysed by UDP-N-acetylmuramoylalanine--D-glutamate ligase: C0058_27110.
  UDP-N-acetylmuramoyl-L-alanyl-gamma-D-glutamyl-L-lysine + D-Alanyl-D-alanine => UDPMurNAc(oyl-L-Ala-D-gamma-Glu-L-Lys-D-Ala-D-Ala). ATP + UDP-N-acetylmuramoyl-L-alanyl-gamma-D-glutamyl-L-lysine + D-Alanyl-D-alanine <=> ADP + Orthophosphate + UDPMurNAc(oyl-L-Ala-D-gamma-Glu-L-Lys-D-Ala-D-Ala) (R04573, EC 6.3.2.10). Catalysed by UDP-N-acetylmuramoyl-tripeptide--D-alanyl-D-alanine ligase: C0058_27120.
  UDPMurNAc(oyl-L-Ala-D-gamma-Glu-L-Lys-D-Ala-D-Ala) + di-trans,poly-cis-Undecaprenyl phosphate => MurAc(oyl-L-Ala-D-gamma-Glu-L-Lys-D-Ala-D-Ala)-diphospho-undecaprenol. UDPMurNAc(oyl-L-Ala-D-gamma-Glu-L-Lys-D-Ala-D-Ala) + di-trans,poly-cis-Undecaprenyl phosphate <=> UMP + MurAc(oyl-L-Ala-D-gamma-Glu-L-Lys-D-Ala-D-Ala)-diphospho-undecaprenol (R05629, EC 2.7.8.13). Catalysed by phospho-N-acetylmuramoyl-pentapeptide-transferase: C0058_27115.
  MurAc(oyl-L-Ala-D-gamma-Glu-L-Lys-D-Ala-D-Ala)-diphospho-undecaprenol => Undecaprenyl-diphospho-N-acetylmuramoyl-(N-acetylglucosamine)-L-alanyl-gamma-D-glutamyl-L-lysyl-D-alanyl-D-alanine. MurAc(oyl-L-Ala-D-gamma-Glu-L-Lys-D-Ala-D-Ala)-diphospho-undecaprenol + UDP-N-acetyl-alpha-D-glucosamine <=> Undecaprenyl-diphospho-N-acetylmuramoyl-(N-acetylglucosamine)-L-alanyl-gamma-D-glutamyl-L-lysyl-D-alanyl-D-alanine + UDP (R05662, EC 2.4.1.227). Catalysed by UDP-N-acetylglucosamine--N-acetylmuramyl-(pentapeptide) pyrophosphoryl-undecaprenol N-acetylglucosamine transferase: murG (C0058_27100).
  UDP-N-acetylmuramoyl-L-alanyl-D-glutamate => UDP-N-acetylmuramoyl-L-alanyl-gamma-D-glutamyl-meso-2,6-diaminopimelate. ATP + UDP-N-acetylmuramoyl-L-alanyl-D-glutamate + meso-2,6-Diaminoheptanedioate <=> ADP + Orthophosphate + UDP-N-acetylmuramoyl-L-alanyl-gamma-D-glutamyl-meso-2,6-diaminopimelate (R02788, EC 6.3.2.13). Catalysed by UDP-N-acetylmuramoyl-L-alanyl-D-glutamate--2,6-diaminopimelate ligase: C0058_27125.
  UDP-N-acetylmuramoyl-L-alanyl-gamma-D-glutamyl-meso-2,6-diaminopimelate + D-Alanyl-D-alanine => UDP-N-acetylmuramoyl-L-alanyl-D-glutamyl-6-carboxy-L-lysyl-D-alanyl-D-alanine. ATP + UDP-N-acetylmuramoyl-L-alanyl-gamma-D-glutamyl-meso-2,6-diaminopimelate + D-Alanyl-D-alanine <=> ADP + Orthophosphate + UDP-N-acetylmuramoyl-L-alanyl-D-glutamyl-6-carboxy-L-lysyl-D-alanyl-D-alanine (R04617, EC 6.3.2.10). Catalysed by UDP-N-acetylmuramoyl-tripeptide--D-alanyl-D-alanine ligase: C0058_27120.
  UDP-N-acetylmuramoyl-L-alanyl-D-glutamyl-6-carboxy-L-lysyl-D-alanyl-D-alanine + di-trans,poly-cis-Undecaprenyl phosphate => Undecaprenyl-diphospho-N-acetylmuramoyl-L-alanyl-D-glutamyl-meso-2,6-diaminopimeloyl-D-alanyl-D-alanine. UDP-N-acetylmuramoyl-L-alanyl-D-glutamyl-6-carboxy-L-lysyl-D-alanyl-D-alanine + di-trans,poly-cis-Undecaprenyl phosphate <=> UMP + Undecaprenyl-diphospho-N-acetylmuramoyl-L-alanyl-D-glutamyl-meso-2,6-diaminopimeloyl-D-alanyl-D-alanine (R05630, EC 2.7.8.13). Catalysed by phospho-N-acetylmuramoyl-pentapeptide-transferase: C0058_27115.
  Undecaprenyl-diphospho-N-acetylmuramoyl-L-alanyl-D-glutamyl-meso-2,6-diaminopimeloyl-D-alanyl-D-alanine => Undecaprenyl-diphospho-N-acetylmuramoyl-(N-acetylglucosamine)-L-alanyl-D-glutamyl-meso-2,6-diaminopimeloyl-D-alanyl-D-alanine. Undecaprenyl-diphospho-N-acetylmuramoyl-L-alanyl-D-glutamyl-meso-2,6-diaminopimeloyl-D-alanyl-D-alanine + UDP-N-acetyl-alpha-D-glucosamine <=> Undecaprenyl-diphospho-N-acetylmuramoyl-(N-acetylglucosamine)-L-alanyl-D-glutamyl-meso-2,6-diaminopimeloyl-D-alanyl-D-alanine + UDP (R05032, EC 2.4.1.227). Catalysed by UDP-N-acetylglucosamine--N-acetylmuramyl-(pentapeptide) pyrophosphoryl-undecaprenol N-acetylglucosamine transferase: murG.
  UDP-N-acetyl-3-(1-carboxyvinyl)-D-glucosamine => UDP-N-acetylmuramate. UDP-N-acetylmuramate + NADP+ <=> UDP-N-acetyl-3-(1-carboxyvinyl)-D-glucosamine + NADPH + H+ (R03192, EC 1.3.1.98). Catalysed by UDP-N-acetylmuramate dehydrogenase: C0058_24215.
  D-Alanine <=> D-Alanyl-D-alanine. ATP + 2 D-Alanine <=> ADP + Orthophosphate + D-Alanyl-D-alanine (R01150, EC 6.3.2.4). Catalysed by D-alanine-D-alanine ligase: C0058_04440, C0058_27090.
  trans,trans-Farnesyl diphosphate => di-trans,poly-cis-Undecaprenyl diphosphate. trans,trans-Farnesyl diphosphate + 8 Isopentenyl diphosphate <=> di-trans,poly-cis-Undecaprenyl diphosphate + 8 Diphosphate (R06447, EC 2.5.1.31). Catalysed by undecaprenyl diphosphate synthase: uppS (C0058_06250).
  di-trans,poly-cis-Undecaprenyl diphosphate => di-trans,poly-cis-Undecaprenyl phosphate. di-trans,poly-cis-Undecaprenyl diphosphate + H2O <=> di-trans,poly-cis-Undecaprenyl phosphate + Orthophosphate (R05627, EC 3.6.1.27). Catalysed by undecaprenyl-diphosphatase: C0058_12760, C0058_17155.

Other genes on the map:
  C0058_27130: penicillin-binding protein 2 [K03587; EC 3.4.16.4]
  ftsW (C0058_27105): (GenBank) putative lipid II flippase FtsW [K03588; EC 2.4.99.28]
  C0058_30650: monofunctional biosynthetic peptidoglycan transglycosylase [K03814; EC 2.4.99.28]
  mrcB (C0058_04195): (GenBank) penicillin-binding protein 1B [K05365; EC 2.4.99.28, 3.4.16.4]
  C0058_02050: carboxypeptidase\/penicillin-binding protein 1A [K05366; EC 2.4.99.28, 3.4.16.4]
  pbpC (C0058_32385): (GenBank) penicillin-binding protein 1C [K05367; EC 2.4.99.28]
  mrdA (C0058_22260): (GenBank) penicillin-binding protein 2 [K05515; EC 3.4.16.4]
  mrdA (C0058_28595): (GenBank) penicillin-binding protein 2 [K05515; EC 3.4.16.4]
  C0058_28590: rod shape-determining protein RodA [K05837; EC 2.4.99.28]
  C0058_28575: D-alanyl-D-alanine carboxypeptidase [K07258; EC 3.4.16.4]
  dacB (C0058_08405): (GenBank) D-alanyl-D-alanine carboxypeptidase\/D-alanyl-D-alanine-endopeptidase [K07259; EC 3.4.16.4, 3.4.21.-]
  dacB (C0058_26705): (GenBank) D-alanyl-D-alanine carboxypeptidase\/D-alanyl-D-alanine-endopeptidase [K07259; EC 3.4.16.4, 3.4.21.-]

Name of this pathway: Peptidoglycan biosynthesis - Pseudomonas sp. NC02
KEGG pathway psnc00550
Class: Metabolism > Glycan biosynthesis and metabolism
